One subsystem of tscotoductus (SophiaSantos/DesignOptimizationMicrobialCommunities), a genome-scale metabolic model of an organism or community that the file does not name: 7 reactions.
The model file names no subsystems; reactions are grouped by the subsystem or pathway that their identifiers have in BiGG, VMH, KEGG or MetaCyc, so a group may be only a fragment of its pathway.

- 5-Deoxy-D-glucuronate -> 3D-3,5/4-Trihydroxycyclohexane-1,2-dione + H2O in the cytoplasmic. 5-Deoxy-D-glucuronate => 3D-3,5/4-Trihydroxycyclohexane-1,2-dione + H2O, no gene assigned.
- 3D-3,5/4-Trihydroxycyclohexane-1,2-dione + H2O -> 2,4,6/3,5-Pentahydroxycyclohexanone in the cytoplasmic. 3D-3,5/4-Trihydroxycyclohexane-1,2-dione + H2O => 2,4,6/3,5-Pentahydroxycyclohexanone, no gene assigned.
- myo-Inositol 4-phosphate + H2O -> Orthophosphate + myo-Inositol in the cytoplasmic. myo-Inositol 4-phosphate + H2O => myo-Inositol + Orthophosphate, no gene assigned.
- 5-Deoxy-D-glucuronate <-> 2-Deoxy-5-keto-D-gluconic acid in the cytoplasmic. 5-Deoxy-D-glucuronate <=> 2-Deoxy-5-keto-D-gluconic acid, no gene assigned.
- 2-Deoxy-5-keto-D-gluconic acid + ATP <-> 2-Deoxy-5-keto-D-gluconic acid 6-phosphate + ADP in the cytoplasmic. 2-Deoxy-5-keto-D-gluconic acid + ATP <=> 2-Deoxy-5-keto-D-gluconic acid 6-phosphate + ADP, no gene assigned.
- 2-Deoxy-5-keto-D-gluconic acid 6-phosphate <-> 3-Oxopropanoate + Glycerone phosphate in the cytoplasmic. 2-Deoxy-5-keto-D-gluconic acid 6-phosphate <=> 3-Oxopropanoate + Glycerone phosphate, no gene assigned.
- Inositol 1-phosphate + H2O -> Orthophosphate + myo-Inositol in the cytoplasmic. Inositol 1-phosphate + H2O => myo-Inositol + Orthophosphate, no gene assigned.

Subsystem: Inositol phosphate metabolism